One subsystem of bin27.mdl (vicru93/Community-scale-metabolic-modelling-in-AD), a genome-scale metabolic model of an organism or community that the file does not name: 12 reactions and 8 genes.
The model file names no subsystems; reactions are grouped by the subsystem or pathway that their identifiers have in BiGG, VMH, KEGG or MetaCyc, so a group may be only a fragment of its pathway.

- Pyruvate + L-Valine ⇌ L-Alanine + 3-Methyl-2-oxobutanoate in the cytosol. L-Valine:pyruvate aminotransferase (EC 2.6.1.66), encoded by bin27.fa_assembly.RAST.CDS.1253_mRNA and bin27.fa_assembly.RAST.CDS.1253.
- H2O + Acetyl-CoA + 3-Methyl-2-oxobutanoate → CoA + H+ + 2-Isopropylmalate in the cytosol. acetyl-CoA:3-methyl-2-oxobutanoate C-acetyltransferase (thioester-hydrolysing, carboxymethyl-forming) (EC 4.1.3.12, 2.3.3.13), encoded by bin27.fa_assembly.RAST.CDS.25_mRNA and bin27.fa_assembly.RAST.CDS.25.
- 2-Isopropylmalate ⇌ H2O + 2-Isopropylmaleate in the cytosol. 2-Isopropylmalate hydro-lyase (EC 4.2.1.33), encoded by bin27.fa_assembly.RAST.CDS.24_mRNA and bin27.fa_assembly.RAST.CDS.24.
- 3-Isopropylmalate ⇌ H2O + 2-Isopropylmaleate in the cytosol. 3-Isopropylmalate hydro-lyase (EC 4.2.1.33), encoded by bin27.fa_assembly.RAST.CDS.24_mRNA and bin27.fa_assembly.RAST.CDS.24.
- Pyruvate + H+ + 2-Oxobutyrate → CO2 + 2-Aceto-2-hydroxybutanoate in the cytosol. pyruvate:2-oxobutanoate acetaldehydetransferase (decarboxylating) (EC 2.2.1.6), encoded by bin27.fa_assembly.RAST.CDS.1508 and bin27.fa_assembly.RAST.CDS.1508_mRNA.
- 2-Aceto-2-hydroxybutanoate → (R)-3-Hydroxy-3-methyl-2-oxopentanoate in the cytosol. (S)-2-Aceto-2-hydroxybutanoate:NADP+ oxidoreductase (isomerizing) (EC 1.1.1.86, 5.4.99.3), no gene assigned.
- NADPH + H+ + (R)-3-Hydroxy-3-methyl-2-oxopentanoate → 2,3-Dihydroxy-3-methylvalerate + NADP in the cytosol. (R)-2,3-Dihydroxy-3-methylpentanoate:NADP+ oxidoreductase (isomerizing) (EC 1.1.1.86), no gene assigned.
- 2,3-Dihydroxy-3-methylvalerate → H2O + 3MOP in the cytosol. (R)-2,3-Dihydroxy-3-methylpentanoate hydro-lyase (EC 4.2.1.9), no gene assigned.
- 2 Pyruvate + H+ → CO2 + (2S)-2-hydroxy-2-methyl-3-oxobutanoate in the cytosol. pyruvate:pyruvate acetaldehydetransferase (decarboxylating) (EC 4.1.3.18, 2.2.1.6), encoded by bin27.fa_assembly.RAST.CDS.1508 and bin27.fa_assembly.RAST.CDS.1508_mRNA.
- NAD + 3-Isopropylmalate → NADH + H+ + 2-isopropyl-3-oxosuccinate in the cytosol. 3-Isopropylmalate:NAD+ oxidoreductase (EC 1.1.1.85), no gene assigned.
- H+ + 2-isopropyl-3-oxosuccinate → CO2 + 4MOP in the cytosol. 2-Oxo-4-methyl-3-carboxypentanoate decarboxylation, no gene assigned.
- NADPH + H+ + 2-Oxo-3-hydroxyisovalerate → NADP + 2,3-Dihydroxy-isovalerate in the cytosol. (R)-2,3-Dihydroxy-3-methylbutanoate:NADP+ oxidoreductase (isomerizing) (EC 1.1.1.86), no gene assigned.

Genes: bin27.fa_assembly.RAST.CDS.25_mRNA, bin27.fa_assembly.RAST.CDS.25, bin27.fa_assembly.RAST.CDS.1253_mRNA, bin27.fa_assembly.RAST.CDS.1253, bin27.fa_assembly.RAST.CDS.24_mRNA, bin27.fa_assembly.RAST.CDS.24, bin27.fa_assembly.RAST.CDS.1508, bin27.fa_assembly.RAST.CDS.1508_mRNA

Subsystem: Valine, leucine and isoleucine biosynthesis